One subsystem of BiGGr 562_55115, a genome-scale metabolic model of Escherichia coli (genome 562.55115): 138 reactions and 57 genes.
The model file names no subsystems; reactions are grouped by the subsystem or pathway that their identifiers have in BiGG, VMH, KEGG or MetaCyc, so a group may be only a fragment of its pathway.

1. phosphoglucosamine mutase, EC 5.4.2.10
   alpha-D-glucosamine 1-phosphate(1-) <=> alpha-D-glucosamine 6-phosphate(1-)  (cytosol)
   Genes: GDOOONCH_03027

2. glutamate racemase, EC 5.1.1.3
   D-glutamate(1-) <=> L-glutamate(1-)  (cytosol)
   Genes: GDOOONCH_03866
   Rhea 12813

3. DTDP-4-amino-4,6-dideoxy-D-glucose transaminase
   dTDP-4-dehydro-6-deoxy-alpha-D-glucose(2-) + L-glutamate(1-) => DTDP-4-amino-4,6-dideoxy-D-galactose + 2-oxoglutarate(2-)  (cytosol)
   Genes: GDOOONCH_03669

4. DTDP-4-amino-4,6-dideoxy-D-glucose acetyltransferase
   DTDP-4-amino-4,6-dideoxy-D-galactose + acetyl-CoA(4-) => DTDP-4-acetamido-4,6-dideoxy-D-galactose + coenzyme A(4-) + hydron  (cytosol)
   Genes: GDOOONCH_03668

5. DTDP-N-4-acetamido-4,6-dideoxy-D-galactose transferase
   DTDP-4-acetamido-4,6-dideoxy-D-galactose + beta-D-ManNAcA-(1->4)-alpha-D-GlcNAc-1-diphospho-ditrans,polycis-undecaprenol(3-) => dTDP(3-) + hydron + alpha-D-FucNAc4-(1->4)-beta-D-ManNAcA-(1->4)-D-GlcNAc-undecaprenyl diphosphate(3-)  (cytosol)
   Genes: GDOOONCH_03671

6. UDP-N-acetylglucosamine diphosphorylase, EC 2.7.7.23
   N-acetyl-alpha-D-glucosamine 1-phosphate(2-) + hydron + UTP(4-) => diphosphate(3-) + UDP-N-acetyl-alpha-D-glucosamine(2-)  (cytosol)
   Genes: GDOOONCH_03608
   Rhea 13509

7. UDP-N-acetylglucosamine 1-carboxyvinyltransferase
   phosphonatoenolpyruvate + UDP-N-acetyl-alpha-D-glucosamine(2-) => phosphate + UDP-N-acetyl-3-O-(1-carboxylatovinyl)-alpha-D-glucosamine(3-)  (cytosol)
   Genes: GDOOONCH_03040
   Rhea 18681

8. UDP-N-acetylenolpyruvoylglucosamine reductase, EC 1.3.1.98
   hydron + NADPH(4-) + UDP-N-acetyl-3-O-(1-carboxylatovinyl)-alpha-D-glucosamine(3-) => NADP(3-) + UDP-N-acetyl-alpha-D-muramate(3-)  (cytosol)
   Genes: GDOOONCH_03871
   Rhea 12248

9. 3-oxoacyl-[acyl-carrier-protein] reductase (n-C12:0)
   3-Oxododecanoyl-[acyl-carrier protein] + hydron + NADPH(4-) <=> (R)-3-Hydroxydodecanoyl-[acyl-carrier protein] + NADP(3-)  (cytosol)
   Genes: GDOOONCH_01080

10. 3-hydroxyacyl-[acyl-carrier-protein] dehydratase (n-C12:0)
   (R)-3-Hydroxydodecanoyl-[acyl-carrier protein] => Trans-Dodec-2-enoyl-[acyl-carrier protein] + H2O  (cytosol)
   Genes: GDOOONCH_00179 or GDOOONCH_00948

11. Enoyl-[acyl-carrier-protein] reductase (NADPH) (n-C12:0)
   Trans-Dodec-2-enoyl-[acyl-carrier protein] + hydron + NADPH(4-) => Dodecanoyl-ACP (n-C12:0ACP) + NADP(3-)  (cytosol)
   Genes: GDOOONCH_01263

12. 3-oxoacyl-[acyl-carrier-protein] synthase (n-C14:0)
   Dodecanoyl-ACP (n-C12:0ACP) + Malonyl-[acyl-carrier protein] + hydron => 3-Oxotetradecanoyl-[acyl-carrier protein] + Acyl carrier protein + CO2  (cytosol)
   Genes: GDOOONCH_02213 or GDOOONCH_01082

13. 3-oxoacyl-[acyl-carrier-protein] reductase (n-C14:0)
   3-Oxotetradecanoyl-[acyl-carrier protein] + hydron + NADPH(4-) <=> (R)-3-Hydroxytetradecanoyl-[acyl-carrier protein] + NADP(3-)  (cytosol)
   Genes: GDOOONCH_01080

14. 3-hydroxyacyl-[acyl-carrier-protein] dehydratase (n-C14:0)
   (R)-3-Hydroxytetradecanoyl-[acyl-carrier protein] => Trans-Tetradec-2-enoyl-[acyl-carrier protein] + H2O  (cytosol)
   Genes: GDOOONCH_00948 or GDOOONCH_00179

15. Enoyl-[acyl-carrier-protein] reductase (NADH) (n-C14:0)
   Trans-Tetradec-2-enoyl-[acyl-carrier protein] + hydron + NADH(2-) => Myristoyl-ACP (n-C14:0ACP) + NAD(1-)  (cytosol)
   Genes: GDOOONCH_01263

16. 3-oxoacyl-[acyl-carrier-protein] synthase (n-C16:0)
   Malonyl-[acyl-carrier protein] + Myristoyl-ACP (n-C14:0ACP) + hydron => 3-Oxohexadecanoyl-[acyl-carrier protein] + Acyl carrier protein + CO2  (cytosol)
   Genes: GDOOONCH_02213 or GDOOONCH_01082

17. 3-oxoacyl-[acyl-carrier-protein] reductase (n-C16:0)
   3-Oxohexadecanoyl-[acyl-carrier protein] + hydron + NADPH(4-) <=> R-3-hydroxypalmitoyl-[acyl-carrier protein] + NADP(3-)  (cytosol)
   Genes: GDOOONCH_01080

18. 3-hydroxyacyl-[acyl-carrier-protein] dehydratase (n-C16:0)
   R-3-hydroxypalmitoyl-[acyl-carrier protein] => Trans-Hexadec-2-enoyl-[acyl-carrier protein] + H2O  (cytosol)
   Genes: GDOOONCH_00948 or GDOOONCH_00179

19. Enoyl-[acyl-carrier-protein] reductase (NADPH) (n-C16:0)
   Trans-Hexadec-2-enoyl-[acyl-carrier protein] + hydron + NADPH(4-) => Palmitoyl-ACP (n-C16:0ACP) + NADP(3-)  (cytosol)
   Genes: GDOOONCH_01263

20. 3-oxoacyl-[acyl-carrier-protein] synthase (n-C18:0)
   Malonyl-[acyl-carrier protein] + Palmitoyl-ACP (n-C16:0ACP) + hydron => 3-Oxooctadecanoyl-[acyl-carrier protein] + Acyl carrier protein + CO2  (cytosol)
   Genes: GDOOONCH_01082 or GDOOONCH_02213

21. 3-oxoacyl-[acyl-carrier-protein] reductase (n-C18:0)
   3-Oxooctadecanoyl-[acyl-carrier protein] + hydron + NADPH(4-) <=> (R)-3-Hydroxyoctadecanoyl-[acyl-carrier protein] + NADP(3-)  (cytosol)
   Genes: GDOOONCH_01080

22. 3-hydroxyacyl-[acyl-carrier-protein] dehydratase (n-C18:0)
   (R)-3-Hydroxyoctadecanoyl-[acyl-carrier protein] => Trans-octadec-2-enoyl-[acyl-carrier protein] + H2O  (cytosol)
   Genes: GDOOONCH_00948 or GDOOONCH_00179

23. Enoyl-[acyl-carrier-protein] reductase (NADH) (n-C18:0)
   Trans-octadec-2-enoyl-[acyl-carrier protein] + hydron + NADH(2-) => Octadecanoyl-ACP (n-C18:0ACP) + NAD(1-)  (cytosol)
   Genes: GDOOONCH_01263

24. UDPglucose 6-dehydrogenase, EC 1.1.1.22
   H2O + 2 NAD(1-) + UDP-alpha-D-glucose(2-) => 3 hydron + 2 NADH(2-) + UDP-alpha-D-glucuronate(3-)  (cytosol)
   Genes: GDOOONCH_01919
   Rhea 23596

25. GDP-4-oxo-L-fucose reductase, EC 1.1.1.271
   GDP-4-dehydro-6-deoxy-alpha-D-mannose(2-) + hydron + NADPH(4-) => GDP-beta-L-fucose(2-) + NADP(3-)  (cytosol)
   Genes: GDOOONCH_01947
   Rhea 18885

26. 3-oxoacyl-[acyl-carrier-protein] reductase (n-C6:0)
   3-Oxohexanoyl-[acyl-carrier protein] + hydron + NADPH(4-) <=> (R)-3-Hydroxyhexanoyl-[acyl-carrier protein] + NADP(3-)  (cytosol)
   Genes: GDOOONCH_01080

27. 3-hydroxyacyl-[acyl-carrier-protein] dehydratase (n-C6:0)
   (R)-3-Hydroxyhexanoyl-[acyl-carrier protein] => Trans-Hex-2-enoyl-[acyl-carrier protein] + H2O  (cytosol)
   Genes: GDOOONCH_00948 or GDOOONCH_00179

28. Enoyl-[acyl-carrier-protein] reductase (NADPH) (n-C6:0)
   Trans-Hex-2-enoyl-[acyl-carrier protein] + hydron + NADPH(4-) => Hexanoyl-ACP (n-C6:0ACP) + NADP(3-)  (cytosol)
   Genes: GDOOONCH_01263

29. 3-oxoacyl-[acyl-carrier-protein] synthase (n-C8:0)
   Hexanoyl-ACP (n-C6:0ACP) + Malonyl-[acyl-carrier protein] + hydron => 3-Oxooctanoyl-[acyl-carrier protein] + Acyl carrier protein + CO2  (cytosol)
   Genes: GDOOONCH_02213 or GDOOONCH_01082

30. 3-oxoacyl-[acyl-carrier-protein] reductase (n-C8:0)
   3-Oxooctanoyl-[acyl-carrier protein] + hydron + NADPH(4-) <=> (R)-3-Hydroxyoctanoyl-[acyl-carrier protein] + NADP(3-)  (cytosol)
   Genes: GDOOONCH_01080

31. 3-hydroxyacyl-[acyl-carrier-protein] dehydratase (n-C8:0)
   (R)-3-Hydroxyoctanoyl-[acyl-carrier protein] => Trans-Oct-2-enoyl-[acyl-carrier protein] + H2O  (cytosol)
   Genes: GDOOONCH_00948 or GDOOONCH_00179

32. Enoyl-[acyl-carrier-protein] reductase (NADPH) (n-C8:0)
   Trans-Oct-2-enoyl-[acyl-carrier protein] + hydron + NADPH(4-) => Octanoyl-ACP (n-C8:0ACP) + NADP(3-)  (cytosol)
   Genes: GDOOONCH_01263

33. 3-oxoacyl-[acyl-carrier-protein] synthase (n-C10:0)
   Malonyl-[acyl-carrier protein] + Octanoyl-ACP (n-C8:0ACP) + hydron => 3-Oxodecanoyl-[acyl-carrier protein] + Acyl carrier protein + CO2  (cytosol)
   Genes: GDOOONCH_02213 or GDOOONCH_01082

34. 3-oxoacyl-[acyl-carrier-protein] reductase (n-C10:0)
   3-Oxodecanoyl-[acyl-carrier protein] + hydron + NADPH(4-) <=> (R)-3-Hydroxydecanoyl-[acyl-carrier protein] + NADP(3-)  (cytosol)
   Genes: GDOOONCH_01080

35. 3-hydroxyacyl-[acyl-carrier-protein] dehydratase (n-C10:0)
   (R)-3-Hydroxydecanoyl-[acyl-carrier protein] => Trans-Dec-2-enoyl-[acyl-carrier protein] + H2O  (cytosol)
   Genes: GDOOONCH_00948 or GDOOONCH_00179

36. Trans-2-decenoyl-ACP isomerase
   Trans-Dec-2-enoyl-[acyl-carrier protein] <=> Cis-dec-3-enoyl-[acyl-carrier protein] (n-C10:1)  (cytosol)
   Genes: GDOOONCH_00948

37. 3-oxoacyl-[acyl-carrier-protein] synthase (n-C12:1)
   Cis-dec-3-enoyl-[acyl-carrier protein] (n-C10:1) + Malonyl-[acyl-carrier protein] + hydron => 3-oxo-cis-dodec-5-enoyl-[acyl-carrier protein] + Acyl carrier protein + CO2  (cytosol)
   Genes: GDOOONCH_02213

38. 3-oxoacyl-[acyl-carrier-protein] reductase (n-C12:1)
   3-oxo-cis-dodec-5-enoyl-[acyl-carrier protein] + hydron + NADPH(4-) => (R)-3-hydroxy-cis-dodec-5-enoyl-[acyl-carrier protein] + NADP(3-)  (cytosol)
   Genes: GDOOONCH_01080

39. 3-hydroxyacyl-[acyl-carrier-protein] dehydratase (n-C12:1)
   (R)-3-hydroxy-cis-dodec-5-enoyl-[acyl-carrier protein] => Trans-3-cis-5-dodecenoyl-[acyl-carrier protein] + H2O  (cytosol)
   Genes: GDOOONCH_00948 or GDOOONCH_00179

40. Enoyl-[acyl-carrier-protein] reductase (NADPH) (n-C12:1)
   Trans-3-cis-5-dodecenoyl-[acyl-carrier protein] + hydron + NADPH(4-) => Cis-dodec-5-enoyl-[acyl-carrier protein] (n-C12:1) + NADP(3-)  (cytosol)
   Genes: GDOOONCH_01263

41. 3-oxoacyl-[acyl-carrier-protein] synthase (n-C14:1)
   Cis-dodec-5-enoyl-[acyl-carrier protein] (n-C12:1) + Malonyl-[acyl-carrier protein] + hydron => 3-oxo-cis-myristol-7-eoyl-[acyl-carrier protein] + Acyl carrier protein + CO2  (cytosol)
   Genes: GDOOONCH_02213

42. 3-oxoacyl-[acyl-carrier-protein] reductase (n-C14:1)
   3-oxo-cis-myristol-7-eoyl-[acyl-carrier protein] + hydron + NADPH(4-) => (R)-3-hydroxy-cis-myristol-7-eoyl-[acyl-carrier protein] + NADP(3-)  (cytosol)
   Genes: GDOOONCH_01080

43. 3-hydroxyacyl-[acyl-carrier-protein] dehydratase (n-C14:1)
   (R)-3-hydroxy-cis-myristol-7-eoyl-[acyl-carrier protein] => Trans-3-cis-7-myristoleoyl-[acyl-carrier protein] + H2O  (cytosol)
   Genes: GDOOONCH_00948 or GDOOONCH_00179

44. Enoyl-[acyl-carrier-protein] reductase (NADPH) (n-C14:1)
   Trans-3-cis-7-myristoleoyl-[acyl-carrier protein] + hydron + NADPH(4-) => Cis-tetradec-7-enoyl-[acyl-carrier protein] (n-C14:1) + NADP(3-)  (cytosol)
   Genes: GDOOONCH_01263

45. 3-oxoacyl-[acyl-carrier-protein] synthase (n-C16:1)
   Malonyl-[acyl-carrier protein] + Cis-tetradec-7-enoyl-[acyl-carrier protein] (n-C14:1) + hydron => 3-oxo-cis-palm-9-eoyl-[acyl-carrier protein] + Acyl carrier protein + CO2  (cytosol)
   Genes: GDOOONCH_02213

46. 3-oxoacyl-[acyl-carrier-protein] reductase (n-C16:1)
   3-oxo-cis-palm-9-eoyl-[acyl-carrier protein] + hydron + NADPH(4-) => (R)-3-hydroxy-cis-palm-9-eoyl-[acyl-carrier protein] + NADP(3-)  (cytosol)
   Genes: GDOOONCH_01080

47. 3-hydroxyacyl-[acyl-carrier-protein] dehydratase (n-C16:1)
   (R)-3-hydroxy-cis-palm-9-eoyl-[acyl-carrier protein] => Trans-3-cis-9-palmitoleoyl-[acyl-carrier protein] + H2O  (cytosol)
   Genes: GDOOONCH_00948 or GDOOONCH_00179

48. Enoyl-[acyl-carrier-protein] reductase (NADH) (n-C16:1)
   Trans-3-cis-9-palmitoleoyl-[acyl-carrier protein] + hydron + NADH(2-) => Cis-hexadec-9-enoyl-[acyl-carrier protein] (n-C16:1) + NAD(1-)  (cytosol)
   Genes: GDOOONCH_01263

49. 3-oxoacyl-[acyl-carrier-protein] synthase (n-C18:1)
   Cis-hexadec-9-enoyl-[acyl-carrier protein] (n-C16:1) + Malonyl-[acyl-carrier protein] + hydron => 3-oxo-cis-vacc-11-enoyl-[acyl-carrier protein] + Acyl carrier protein + CO2  (cytosol)
   Genes: GDOOONCH_01082

50. 3-oxoacyl-[acyl-carrier-protein] reductase (n-C18:1)
   3-oxo-cis-vacc-11-enoyl-[acyl-carrier protein] + hydron + NADPH(4-) => (R)-3-hydroxy-cis-vacc-11-enoyl-[acyl-carrier protein] + NADP(3-)  (cytosol)
   Genes: GDOOONCH_01080

51. 3-hydroxyacyl-[acyl-carrier-protein] dehydratase (n-C18:1)
   (R)-3-hydroxy-cis-vacc-11-enoyl-[acyl-carrier protein] => Trans-3-cis-11-vacceoyl-[acyl-carrier protein] + H2O  (cytosol)
   Genes: GDOOONCH_00948 or GDOOONCH_00179

52. Enoyl-[acyl-carrier-protein] reductase (NADH) (n-C18:1)
   Trans-3-cis-11-vacceoyl-[acyl-carrier protein] + hydron + NADH(2-) => Cis-octadec-11-enoyl-[acyl-carrier protein] (n-C18:1) + NAD(1-)  (cytosol)
   Genes: GDOOONCH_01263

53. UDP-N-acetyl-D-mannosamine oxidoreductase, EC 1.1.1.336
   H2O + 2 NAD(1-) + UDP-N-acetyl-alpha-D-mannosamine(2-) => 3 hydron + 2 NADH(2-) + UDP-N-acetyl-alpha-D-mannosaminouronate(3-)  (cytosol)
   Genes: GDOOONCH_03665
   Rhea 25780

54. glucose-1-phosphate thymidylyltransferase, EC 2.7.7.24
   dTTP(4-) + D-glucopyranose 1-phosphate(2-) + hydron => dTDP-alpha-D-glucose(2-) + diphosphate(3-)  (cytosol)
   Genes: GDOOONCH_01934 or GDOOONCH_03667

55. dTDPglucose 4,6-dehydratase, EC 4.2.1.46
   dTDP-alpha-D-glucose(2-) => dTDP-4-dehydro-6-deoxy-alpha-D-glucose(2-) + H2O  (cytosol)
   Genes: GDOOONCH_03666 or GDOOONCH_01936
   Rhea 17221

56. dTDP-4-dehydrorhamnose 3,5-epimerase, EC 5.1.3.13
   dTDP-4-dehydro-6-deoxy-alpha-D-glucose(2-) => dTDP-4-dehydro-beta-L-rhamnose(2-)  (cytosol)
   Genes: GAP
   Rhea 16969

57. dTDP-4-dehydrorhamnose reductase, EC 1.1.1.133
   dTDP-4-dehydro-beta-L-rhamnose(2-) + hydron + NADPH(4-) => dTDP-6-deoxy-beta-L-mannose(2-) + NADP(3-)  (cytosol)
   Genes: GDOOONCH_01935
   Rhea 21796

58. 3-oxoacyl-[acyl-carrier-protein] reductase (n-C4:0)
   Acetoacetyl-ACP + hydron + NADPH(4-) <=> (3R)-3-Hydroxyacyl-[acyl-carrier protein] + NADP(3-)  (cytosol)
   Genes: GDOOONCH_01080

59. 3-hydroxyacyl-[acyl-carrier-protein] dehydratase (n-C4:0)
   (3R)-3-Hydroxyacyl-[acyl-carrier protein] => But-2-enoyl-[acyl-carrier protein] + H2O  (cytosol)
   Genes: GDOOONCH_00948 or GDOOONCH_00179

60. Enoyl-[acyl-carrier-protein] reductase (NADPH) (n-C4:0)
   But-2-enoyl-[acyl-carrier protein] + hydron + NADPH(4-) => Butyryl-ACP (n-C4:0ACP) + NADP(3-)  (cytosol)
   Genes: GDOOONCH_01263

61. 3-oxoacyl-[acyl-carrier-protein] synthase (n-C6:0)
   Butyryl-ACP (n-C4:0ACP) + Malonyl-[acyl-carrier protein] + hydron => 3-Oxohexanoyl-[acyl-carrier protein] + Acyl carrier protein + CO2  (cytosol)
   Genes: GDOOONCH_01082 or GDOOONCH_02213

62. Acyl-[acyl-carrier-protein] synthetase (n-C14:0)
   Acyl carrier protein + ATP(4-) + tetradecanoate => Myristoyl-ACP (n-C14:0ACP) + adenosine 5'-monophosphate(2-) + diphosphate(3-)  (cytosol)
   Genes: GDOOONCH_01081 and GDOOONCH_02678

63. Fatty-acyl-ACP hydrolase
   Myristoyl-ACP (n-C14:0ACP) + H2O => Acyl carrier protein + hydron + tetradecanoate  (cytosol)
   Genes: GDOOONCH_00362

64. Acyl-[acyl-carrier-protein] synthetase  (n-C14:1)
   Acyl carrier protein + ATP(4-) + myristoleate => Cis-tetradec-7-enoyl-[acyl-carrier protein] (n-C14:1) + adenosine 5'-monophosphate(2-) + diphosphate(3-)  (cytosol)
   Genes: GDOOONCH_01081 and GDOOONCH_02678

65. Fatty-acyl-ACP hydrolase
   Cis-tetradec-7-enoyl-[acyl-carrier protein] (n-C14:1) + H2O => Acyl carrier protein + hydron + myristoleate  (cytosol)
   Genes: GDOOONCH_00362

66. Acyl-[acyl-carrier-protein] synthetase  (n-C16:0)
   Acyl carrier protein + ATP(4-) + hexadecanoate => Palmitoyl-ACP (n-C16:0ACP) + adenosine 5'-monophosphate(2-) + diphosphate(3-)  (cytosol)
   Genes: GDOOONCH_01081 and GDOOONCH_02678

67. Fatty-acyl-ACP hydrolase
   Palmitoyl-ACP (n-C16:0ACP) + H2O => Acyl carrier protein + hydron + hexadecanoate  (cytosol)
   Genes: GDOOONCH_00362

68. Acyl-[acyl-carrier-protein] synthetase  (n-C16:1)
   Acyl carrier protein + ATP(4-) + palmitoleate => Cis-hexadec-9-enoyl-[acyl-carrier protein] (n-C16:1) + adenosine 5'-monophosphate(2-) + diphosphate(3-)  (cytosol)
   Genes: GDOOONCH_02678 and GDOOONCH_01081

69. Fatty-acyl-ACP hydrolase
   Cis-hexadec-9-enoyl-[acyl-carrier protein] (n-C16:1) + H2O => Acyl carrier protein + hydron + palmitoleate  (cytosol)
   Genes: GDOOONCH_00362

70. Acyl-[acyl-carrier-protein] synthetase  (n-C18:1)
   Acyl carrier protein + ATP(4-) + oleate => Cis-octadec-11-enoyl-[acyl-carrier protein] (n-C18:1) + adenosine 5'-monophosphate(2-) + diphosphate(3-)  (cytosol)
   Genes: GDOOONCH_01081 and GDOOONCH_02678

71. Acyl-[acyl-carrier-protein] synthetase  (n-C10:0)
   Acyl carrier protein + ATP(4-) + decanoate => Decanoyl-ACP (n-C10:0ACP) + adenosine 5'-monophosphate(2-) + diphosphate(3-)  (cytosol)
   Genes: GDOOONCH_01081 and GDOOONCH_02678

72. 3-oxoacyl-[acyl-carrier-protein] synthase (n-C12:0)
   Decanoyl-ACP (n-C10:0ACP) + Malonyl-[acyl-carrier protein] + hydron => 3-Oxododecanoyl-[acyl-carrier protein] + Acyl carrier protein + CO2  (cytosol)
   Genes: GDOOONCH_01082 or GDOOONCH_02213

73. Acyl-[acyl-carrier-protein] synthetase  (n-C8:0)
   Acyl carrier protein + ATP(4-) + octanoate => Octanoyl-ACP (n-C8:0ACP) + adenosine 5'-monophosphate(2-) + diphosphate(3-)  (cytosol)
   Genes: GDOOONCH_01081 and GDOOONCH_02678

74. Fatty-acyl-ACP hydrolase
   Octanoyl-ACP (n-C8:0ACP) + H2O => Acyl carrier protein + hydron + octanoate  (cytosol)
   Genes: GDOOONCH_00362

75. Acyl-[acyl-carrier-protein] synthetase  (n-C18:0)
   Acyl carrier protein + ATP(4-) + octadecanoate => Octadecanoyl-ACP (n-C18:0ACP) + adenosine 5'-monophosphate(2-) + diphosphate(3-)  (cytosol)
   Genes: GDOOONCH_01081 and GDOOONCH_02678

76. Acyl-[acyl-carrier-protein] synthetase  (n-C12:0)
   Acyl carrier protein + ATP(4-) + dodecanoate => Dodecanoyl-ACP (n-C12:0ACP) + adenosine 5'-monophosphate(2-) + diphosphate(3-)  (cytosol)
   Genes: GDOOONCH_01081 and GDOOONCH_02678

77. Fatty-acyl-ACP hydrolase
   Dodecanoyl-ACP (n-C12:0ACP) + H2O => Acyl carrier protein + dodecanoate + hydron  (cytosol)
   Genes: GDOOONCH_00362

78. UTP-glucose-1-phosphate uridylyltransferase (irreversible), EC 2.7.7.64, 2.7.7.9
   D-glucopyranose 1-phosphate(2-) + hydron + UTP(4-) => diphosphate(3-) + UDP-alpha-D-glucose(2-)  (cytosol)
   Genes: GDOOONCH_01937

79. undecaprenyl-phosphate glucose phosphotransferase
   ditrans,polycis-undecaprenyl phosphate(2-) + UDP-alpha-D-glucose(2-) <=> alpha-D-glucosyl ditrans,polycis-undecaprenyl diphosphate(2-) + uridine 5'-monophosphate(2-)  (cytosol)
   Genes: GDOOONCH_01942
   Rhea 28126

80. mannose-1-phosphate guanylyltransferase (GDP), EC 2.7.7.22
   GDP(3-) + hydron + alpha-D-mannose 1-phosphate(2-) => GDP-alpha-D-mannose(2-) + phosphate  (cytosol)
   Genes: GDOOONCH_01922
   Rhea 12905

81. GDP-D-mannose dehydratase
   GDP-alpha-D-mannose(2-) => Ecoli_panGEMs__gdpofuc_DUP1 + H2O  (cytosol)
   Genes: GDOOONCH_01948

82. GDP-4-dehydro-6-deoxy-D-mannose epimerase
   Ecoli_panGEMs__gdpofuc_DUP1 => GDP-4-dehydro-6-deoxy-alpha-D-mannose(2-)  (cytosol)
   Genes: GDOOONCH_01947

83. GDP-mannose mannosyl hydrolase
   GDP-alpha-D-mannose(2-) + H2O => GDP(3-) + hydron + D-mannopyranose  (cytosol)
   Genes: GDOOONCH_01946
   Rhea 28102

84. D-alanine-D-alanine ligase (reversible), EC 6.3.2.4
   2 D-alanine + ATP(4-) <=> ADP(3-) + D-alanyl-D-alanine zwitterion + hydron + phosphate  (cytosol)
   Genes: GDOOONCH_00338 or GDOOONCH_00093
   Rhea 11224

85. UDP-N-acetylmuramoyl-L-alanyl-D-glutamyl-meso-2,6-diaminopimeloyl-D-alanyl-D-alanine synthetase, EC 6.3.2.10
   D-alanyl-D-alanine zwitterion + ATP(4-) + UDP-N-acetyl-alpha-D-muramoyl-L-alanyl-D-gamma-glutamyl-meso-2,6-diaminoheptanedioate(4-) => ADP(3-) + hydron + phosphate + UDP-N-acetylmuramoyl-L-alanyl-gamma-D-glutamyl-meso-2,6-diaminopimeloyl-D-alanyl-D-alaninate(4-)  (cytosol)
   Genes: GDOOONCH_00087
   Rhea 28374

86. Enoyl-[acyl-carrier-protein] reductase (NADH) (n-C14:1)
   Trans-3-cis-7-myristoleoyl-[acyl-carrier protein] + hydron + NADH(2-) => Cis-tetradec-7-enoyl-[acyl-carrier protein] (n-C14:1) + NAD(1-)  (cytosol)
   Genes: GDOOONCH_01263

87. Enoyl-[acyl-carrier-protein] reductase (NADPH) (n-C18:1)
   Trans-3-cis-11-vacceoyl-[acyl-carrier protein] + hydron + NADPH(4-) => Cis-octadec-11-enoyl-[acyl-carrier protein] (n-C18:1) + NADP(3-)  (cytosol)
   Genes: GDOOONCH_01263

88. Enoyl-[acyl-carrier-protein] reductase (NADPH) (n-C18:0)
   Trans-octadec-2-enoyl-[acyl-carrier protein] + hydron + NADPH(4-) => Octadecanoyl-ACP (n-C18:0ACP) + NADP(3-)  (cytosol)
   Genes: GDOOONCH_01263

89. Enoyl-[acyl-carrier-protein] reductase (NADPH) (n-C16:1)
   Trans-3-cis-9-palmitoleoyl-[acyl-carrier protein] + hydron + NADPH(4-) => Cis-hexadec-9-enoyl-[acyl-carrier protein] (n-C16:1) + NADP(3-)  (cytosol)
   Genes: GDOOONCH_01263

90. Enoyl-[acyl-carrier-protein] reductase (NADPH) (n-C10:0)
   Trans-Dec-2-enoyl-[acyl-carrier protein] + hydron + NADPH(4-) => Decanoyl-ACP (n-C10:0ACP) + NADP(3-)  (cytosol)
   Genes: GDOOONCH_01263

91. Fatty-acyl-ACP hydrolase
   Decanoyl-ACP (n-C10:0ACP) + H2O => Acyl carrier protein + decanoate + hydron  (cytosol)
   Genes: GDOOONCH_00362

92. Enoyl-[acyl-carrier-protein] reductase (NADH) (n-C12:1)
   Trans-3-cis-5-dodecenoyl-[acyl-carrier protein] + hydron + NADH(2-) => Cis-dodec-5-enoyl-[acyl-carrier protein] (n-C12:1) + NAD(1-)  (cytosol)
   Genes: GDOOONCH_01263

93. Enoyl-[acyl-carrier-protein] reductase (NADH) (n-C10:0)
   Trans-Dec-2-enoyl-[acyl-carrier protein] + hydron + NADH(2-) => Decanoyl-ACP (n-C10:0ACP) + NAD(1-)  (cytosol)
   Genes: GDOOONCH_01263

94. Enoyl-[acyl-carrier-protein] reductase (NADH) (n-C12:0)
   Trans-Dodec-2-enoyl-[acyl-carrier protein] + hydron + NADH(2-) => Dodecanoyl-ACP (n-C12:0ACP) + NAD(1-)  (cytosol)
   Genes: GDOOONCH_01263

95. Enoyl-[acyl-carrier-protein] reductase (NADH) (n-C16:0)
   Trans-Hexadec-2-enoyl-[acyl-carrier protein] + hydron + NADH(2-) => Palmitoyl-ACP (n-C16:0ACP) + NAD(1-)  (cytosol)
   Genes: GDOOONCH_01263

96. Enoyl-[acyl-carrier-protein] reductase (NADPH) (n-C14:0)
   Trans-Tetradec-2-enoyl-[acyl-carrier protein] + hydron + NADPH(4-) => Myristoyl-ACP (n-C14:0ACP) + NADP(3-)  (cytosol)
   Genes: GDOOONCH_01263

97. Enoyl-[acyl-carrier-protein] reductase (NADH) (n-C4:0)
   But-2-enoyl-[acyl-carrier protein] + hydron + NADH(2-) => Butyryl-ACP (n-C4:0ACP) + NAD(1-)  (cytosol)
   Genes: GDOOONCH_01263

98. Enoyl-[acyl-carrier-protein] reductase (NADH) (n-C6:0)
   Trans-Hex-2-enoyl-[acyl-carrier protein] + hydron + NADH(2-) => Hexanoyl-ACP (n-C6:0ACP) + NAD(1-)  (cytosol)
   Genes: GDOOONCH_01263

99. Enoyl-[acyl-carrier-protein] reductase (NADH) (n-C8:0)
   Trans-Oct-2-enoyl-[acyl-carrier protein] + hydron + NADH(2-) => Octanoyl-ACP (n-C8:0ACP) + NAD(1-)  (cytosol)
   Genes: GDOOONCH_01263

100. phospho-N-acetylmuramoyl-pentapeptide-transferase (meso-2,6-diaminopimelate), EC 2.7.8.13
   ditrans,polycis-undecaprenyl phosphate(2-) + UDP-N-acetylmuramoyl-L-alanyl-gamma-D-glutamyl-meso-2,6-diaminopimeloyl-D-alanyl-D-alaninate(4-) => undecaprenyldiphospho-N-acetylmuramoyl-L-alanyl-D-gamma-glutamyl-meso-2,6-diaminopimeloyl-D-alanyl-D-alanine(4-) + uridine 5'-monophosphate(2-)  (cytosol)
   Genes: GDOOONCH_00088
   Rhea 28386

101. UDP-N-acetylglucosamine-N-acetylmuramyl-(pentapeptide)pyrophosphoryl-undecaprenol N-acetylglucosamine transferase, EC 2.4.1.227
   UDP-N-acetyl-alpha-D-glucosamine(2-) + undecaprenyldiphospho-N-acetylmuramoyl-L-alanyl-D-gamma-glutamyl-meso-2,6-diaminopimeloyl-D-alanyl-D-alanine(4-) => hydron + undecaprenyldiphospho-N-acetyl-(N-acetylglucosaminyl)muramoyl-L-alanyl-D-gamma-glutamyl-meso-2,6-diaminopimeloyl-D-alanyl-D-alanine(4-) + UDP(3-)  (cytosol)
   Genes: GDOOONCH_00091
   Rhea 31227

102. Poly-?-1,6-N-acetyl-D-glucosamine synthase
   Poly-?-1,6-N-acetyl-D-glucosamine + UDP(3-) <=> UDP-N-acetyl-alpha-D-glucosamine(2-)  (cytosol)
   Genes: GDOOONCH_01014 and GDOOONCH_01015

103. UDP-N-acetylglucosamine 2-epimerase, EC 5.1.3.14
   UDP-N-acetyl-alpha-D-glucosamine(2-) <=> UDP-N-acetyl-alpha-D-mannosamine(2-)  (cytosol)
   Genes: GDOOONCH_03664
   Rhea 17213

104. UDP-N-acetylglucosamine:undecaprenylphosphate N-acetylglucosamine -1-phosphate transferase
   UDP-N-acetyl-alpha-D-glucosamine(2-) + ditrans,polycis-undecaprenyl phosphate(2-) => uridine 5'-monophosphate(2-) + N-acetyl-alpha-D-glucosaminyl-1-diphospho-ditrans,polycis-undecaprenol(2-)  (cytosol)
   Genes: GDOOONCH_03662
   Rhea 28090

105. UDP-N-acetyl-D-mannosaminuronic acid transferase, EC 2.4.1.180
   UDP-N-acetyl-alpha-D-mannosaminouronate(3-) + N-acetyl-alpha-D-glucosaminyl-1-diphospho-ditrans,polycis-undecaprenol(2-) => hydron + UDP(3-) + beta-D-ManNAcA-(1->4)-alpha-D-GlcNAc-1-diphospho-ditrans,polycis-undecaprenol(3-)  (cytosol)
   Genes: GDOOONCH_03673
   Rhea 28366

106. GDP-mannose phyrophosphatase, EC 3.6.1.-, 3.6.1.21
   GDP-alpha-D-mannose(2-) + H2O => guanosine 5'-monophosphate(2-) + 2 hydron + alpha-D-mannose 1-phosphate(2-)  (cytosol)
   Genes: GDOOONCH_02330
   Rhea 27978

107. UDP-N-acetylmuramoyl-L-alanine synthetase, EC 6.3.2.8
   L-alanine + ATP(4-) + UDP-N-acetyl-alpha-D-muramate(3-) => ADP(3-) + hydron + phosphate + UDP-N-acetylmuramoyl-L-alaninate(3-)  (cytosol)
   Genes: GDOOONCH_00092

108. UDP-N-acetylmuramoyl-L-alanyl-D-glutamate synthetase, EC 6.3.2.9
   ATP(4-) + D-glutamate(1-) + UDP-N-acetylmuramoyl-L-alaninate(3-) => ADP(3-) + hydron + phosphate + UDP-N-acetyl-alpha-D-muramoyl-L-alanyl-D-glutamate(4-)  (cytosol)
   Genes: GDOOONCH_00089

109. UDP-N-acetylmuramoyl-L-alanyl-D-glutamyl-meso-2,6-diaminopimelate synthetase, EC 6.3.2.13
   meso-2,6-diaminopimelic acid dizwitterion + ATP(4-) + UDP-N-acetyl-alpha-D-muramoyl-L-alanyl-D-glutamate(4-) => ADP(3-) + hydron + phosphate + UDP-N-acetyl-alpha-D-muramoyl-L-alanyl-D-gamma-glutamyl-meso-2,6-diaminoheptanedioate(4-)  (cytosol)
   Genes: GDOOONCH_00086
   Rhea 23676

110. fatty-acid-CoA ligase (hexadecanoate transport via vectoral Co-A coupling)
   ATP(4-) [cytosol] + coenzyme A(4-) [cytosol] + hydron [periplasm] + hexadecanoate [periplasm] => adenosine 5'-monophosphate(2-) [cytosol] + hydron [cytosol] + palmitoyl-CoA(4-) [cytosol] + diphosphate(3-) [cytosol]
   Genes: GDOOONCH_01650 or GDOOONCH_01757

111. fatty-acid-CoA thioesterase (hexadecanoate), EC 3.1.2.2, 3.1.2.22
   H2O + palmitoyl-CoA(4-) => coenzyme A(4-) + hydron + hexadecanoate  (cytosol)
   Genes: GDOOONCH_00415
   Rhea 16645

112. fatty-acid-CoA ligase (octadecanoate transport via vectoral Co-A coupling)
   ATP(4-) [cytosol] + coenzyme A(4-) [cytosol] + hydron [periplasm] + octadecanoate [periplasm] => adenosine 5'-monophosphate(2-) [cytosol] + hydron [cytosol] + diphosphate(3-) [cytosol] + stearoyl-CoA(4-) [cytosol]
   Genes: GDOOONCH_01650 or GDOOONCH_01757

113. fatty-acid-CoA thioesterase (octadecanoate), EC 3.1.2.2
   H2O + stearoyl-CoA(4-) => coenzyme A(4-) + hydron + octadecanoate  (cytosol)
   Genes: GDOOONCH_00415
   Rhea 30139

114. fatty-acid-CoA ligase (octanoate transport via vectoral Co-A coupling)
   ATP(4-) [cytosol] + coenzyme A(4-) [cytosol] + hydron [periplasm] + octanoate [periplasm] => adenosine 5'-monophosphate(2-) [cytosol] + hydron [cytosol] + octanoyl-CoA(4-) [cytosol] + diphosphate(3-) [cytosol]
   Genes: GDOOONCH_01757 or GDOOONCH_01650

115. fatty-acid-CoA thioesterase (octanoate)
   H2O + octanoyl-CoA(4-) => coenzyme A(4-) + hydron + octanoate  (cytosol)
   Genes: GDOOONCH_00415
   Rhea 30143

116. fatty-acid-CoA ligase (hexanoate transport via vectoral Co-A coupling)
   ATP(4-) [cytosol] + coenzyme A(4-) [cytosol] + hydron [periplasm] + hexanoate [periplasm] => adenosine 5'-monophosphate(2-) [cytosol] + hydron [cytosol] + hexanoyl-CoA(4-) [cytosol] + diphosphate(3-) [cytosol]
   Genes: GDOOONCH_01757 or GDOOONCH_01650

117. fatty-acid-CoA thioesterase (hexanoate)
   H2O + hexanoyl-CoA(4-) => coenzyme A(4-) + hydron + hexanoate  (cytosol)
   Genes: GDOOONCH_00415
   Rhea 40115

118. fatty-acid-CoA ligase (decanoate transport via vectoral Co-A coupling)
   ATP(4-) [cytosol] + coenzyme A(4-) [cytosol] + decanoate [periplasm] + hydron [periplasm] => adenosine 5'-monophosphate(2-) [cytosol] + decanoyl-CoA(4-) [cytosol] + hydron [cytosol] + diphosphate(3-) [cytosol]
   Genes: GDOOONCH_01757 or GDOOONCH_01650

119. fatty-acid-CoA thioesterase (decanoate), EC 3.1.2.2
   decanoyl-CoA(4-) + H2O => coenzyme A(4-) + decanoate + hydron  (cytosol)
   Genes: GDOOONCH_00415
   Rhea 40059

120. fatty-acid-CoA ligase (dodecanoate transport via vectoral Co-A coupling)
   ATP(4-) [cytosol] + coenzyme A(4-) [cytosol] + dodecanoate [periplasm] + hydron [periplasm] => adenosine 5'-monophosphate(2-) [cytosol] + lauroyl-CoA(4-) [cytosol] + hydron [cytosol] + diphosphate(3-) [cytosol]
   Genes: GDOOONCH_01650 or GDOOONCH_01757

121. fatty-acid-CoA thioesterase (dodecanoate), EC 3.1.2.2
   lauroyl-CoA(4-) + H2O => coenzyme A(4-) + dodecanoate + hydron  (cytosol)
   Genes: GDOOONCH_00415
   Rhea 30135

122. fatty-acid-CoA ligase (tetradecanoate transport via vectoral Co-A coupling)
   ATP(4-) [cytosol] + coenzyme A(4-) [cytosol] + hydron [periplasm] + tetradecanoate [periplasm] => adenosine 5'-monophosphate(2-) [cytosol] + hydron [cytosol] + diphosphate(3-) [cytosol] + myristoyl-CoA(4-) [cytosol]
   Genes: GDOOONCH_01650 or GDOOONCH_01757

123. fatty-acid-CoA thioesterase (tetradecanoate), EC 3.1.2.2
   H2O + myristoyl-CoA(4-) => coenzyme A(4-) + hydron + tetradecanoate  (cytosol)
   Genes: GDOOONCH_00415
   Rhea 40119

124. fatty-acid-CoA ligase (octadecenoate transport via vectoral Co-A coupling)
   ATP(4-) [cytosol] + coenzyme A(4-) [cytosol] + hydron [periplasm] + oleate [periplasm] => adenosine 5'-monophosphate(2-) [cytosol] + hydron [cytosol] + oleoyl-CoA(4-) [cytosol] + diphosphate(3-) [cytosol]
   Genes: GDOOONCH_01757 or GDOOONCH_01650

125. fatty-acid-CoA thioesterase (octadecenoate)
   H2O + oleoyl-CoA(4-) => coenzyme A(4-) + hydron + oleate  (cytosol)
   Genes: GDOOONCH_00415
   Rhea 40139

126. fatty-acid-CoA ligase (tetradecenoate transport via vectoral Co-A coupling)
   ATP(4-) [cytosol] + coenzyme A(4-) [cytosol] + hydron [periplasm] + myristoleate [periplasm] => adenosine 5'-monophosphate(2-) [cytosol] + hydron [cytosol] + diphosphate(3-) [cytosol] + (9Z)-myristoleoyl-CoA(4-) [cytosol]
   Genes: GDOOONCH_01650 or GDOOONCH_01757

127. fatty-acid-CoA thioesterase (tetradecenoate)
   H2O + (9Z)-myristoleoyl-CoA(4-) => coenzyme A(4-) + hydron + myristoleate  (cytosol)
   Genes: GDOOONCH_00415
   Rhea 40135

128. fatty-acid-CoA ligase (hexadecenoate transport via vectoral Co-A coupling)
   ATP(4-) [cytosol] + coenzyme A(4-) [cytosol] + hydron [periplasm] + palmitoleate [periplasm] => adenosine 5'-monophosphate(2-) [cytosol] + hydron [cytosol] + palmitoleoyl-CoA(4-) [cytosol] + diphosphate(3-) [cytosol]
   Genes: GDOOONCH_01757 or GDOOONCH_01650

129. fatty-acid-CoA thioesterase (hexadecenoate)
   H2O + palmitoleoyl-CoA(4-) => coenzyme A(4-) + hydron + palmitoleate  (cytosol)
   Genes: GDOOONCH_00415
   Rhea 40131

130. glucosamine-1-phosphate N-acetyltransferase, EC 2.3.1.157, 2.3.1.4
   acetyl-CoA(4-) + alpha-D-glucosamine 1-phosphate(1-) => N-acetyl-alpha-D-glucosamine 1-phosphate(2-) + coenzyme A(4-) + hydron  (cytosol)
   Genes: GDOOONCH_03608
   Rhea 13725

131. glutamine-fructose-6-phosphate transaminase, EC 2.6.1.16
   beta-D-fructofuranose 6-phosphate(2-) + L-glutamine => alpha-D-glucosamine 6-phosphate(1-) + L-glutamate(1-)  (cytosol)
   Genes: GDOOONCH_03607

132. Ethanolamine ammonia-lyase, EC 4.3.1.7
   ethanolaminium(1+) => acetaldehyde + ammonium  (cytosol)
   Genes: GDOOONCH_02313 and GDOOONCH_02312
   Rhea 15313

133. myo-inositol 1-phosphatase, EC 3.1.3.25
   H2O + 1D-myo-inositol 1-phosphate(2-) => myo-inositol + phosphate  (cytosol)
   Genes: GDOOONCH_02402
   Rhea 27670

134. undecaprenyl-diphosphatase
   H2O + ditrans,polycis-undecaprenyl diphosphate(3-) => hydron + phosphate + ditrans,polycis-undecaprenyl phosphate(2-)  (cytosol)
   Genes: GDOOONCH_00806 or GDOOONCH_01252 or GDOOONCH_02911
   Rhea 28094

135. undecaprenyl-diphosphatase (periplasm)
   H2O + ditrans,polycis-undecaprenyl diphosphate(3-) => hydron + phosphate + ditrans,polycis-undecaprenyl phosphate(2-)  (periplasm)
   Genes: GDOOONCH_01252 or GDOOONCH_02911 or GDOOONCH_00806
   Rhea 28094

136. 5-keto-4-deoxyuronate isomerase
   5-dehydro-4-deoxy-D-glucuronate => 3-deoxy-D-glycero-hexo-2,5-diulosonate  (cytosol)
   Genes: GDOOONCH_02688
   Rhea 23896

137. ?-D-xyloside xylohydrolase
   Isoprimeverose + H2O => D-glucopyranose + D-xylopyranose  (cytosol)
   Genes: GDOOONCH_03518

138. UDPgalactopyranose mutase, EC 5.4.99.9
   UDP-alpha-D-galactose(2-) => UDP-alpha-D-galactofuranose(2-)  (cytosol)
   Genes: GAP
   Rhea 24132

Subsystem: Cell Envelope Biosynthesis